Benzoxazinoid biosynthesis in Pelodictyon phaeoclathratiforme (strain DSM 5477 / BU-1)
Subsystem of Path2Models BMID000000141368, a genome-scale metabolic model of Pelodictyon phaeoclathratiforme (strain DSM 5477 / BU-1). It holds 1 reaction and 4 genes.
The model assigns no subsystems; reactions are grouped by the KEGG pathway of their KEGG reaction, so a group may be only a fragment of its pathway. Arrows are two-way because the pipeline did not curate directions.

1. (1S,2R)-1-C-(indol-3-yl)glycerol 3-phosphate D-glyceraldehyde-3-phosphate-lyase (MNXR5141_i), EC 4.1.2.8, 4.2.1.20
   indole + D-glyceraldehyde 3-phosphate <=> (1S,2R)-1-C-(indol-3-yl)glycerol 3-phosphate(2-)  (intracellular)
   Genes: Ppha_0840 or MetaCyc_GHBF_842_MONOMER or MetaCyc_GHBF_855_MONOMER or MetaCyc_GHBF_2662_MONOMER

Genes: Ppha_0840, MetaCyc_GHBF_842_MONOMER, MetaCyc_GHBF_855_MONOMER, MetaCyc_GHBF_2662_MONOMER